# 2-Oxocarboxylic acid metabolism - Wolbachia endosymbiont of Drosophila mauritiana
KEGG pathway wdm01210
Organism: Wolbachia endosymbiont of Drosophila mauritiana (Prokaryotes > Bacteria > Alphaproteobacteria > Wolbachia)
The steps and any description are KEGG's general ones. This genome's genes are matched to them by orthology.
Class: Pathway map

2-Oxocarboxylic acids, also called 2-oxo acids and alpha-keto acids, are the most elementary set of metabolites that includes pyruvate (2-oxopropanoate), 2-oxobutanoate, oxaloacetate (2-oxosuccinate) and 2-oxoglutarate. This diagram illustrates the architecture of chain extension and modification reaction modules for 2-oxocarboxylic acids. The chain extension module RM001 is a tricarboxylic pathway where acetyl-CoA derived carbon is used to extend the chain length by one. The chain modification modules RM002 (including RM032) and RM033, together with a reductive amination step (RC00006 or RC00036), generate basic and branched-chain amino acids, respectively. The modification module RM030 is used in the biosynthesis of glucosinolates, a class of plant secondary metabolites, for conversion to oxime followed by addition of thio-glucose moiety. Furthermore, the chain extension from 2-oxoadipate to 2-oxosuberate is followed by coenzyme B biosynthesis in methonogenic archaea.

Citrate cycle, first carbon oxidation, oxaloacetate => 2-oxoglutarate (module M00010, complete in this genome):
(1) Oxaloacetate + Acetyl-CoA => Citrate. Citrate + CoA <=> Acetyl-CoA + H2O + Oxaloacetate (R00351, EC 2.3.3.1). Catalysed by citrate synthase: EJB00_02275.
(2) Citrate => Isocitrate. Citrate <=> cis-Aconitate + H2O (R01325, EC 4.2.1.3). Catalysed by aconitate hydratase: acnA (EJB00_01180). Then: Isocitrate <=> cis-Aconitate + H2O (R01900, EC 4.2.1.3). Catalysed by aconitate hydratase: acnA. Alternatively: Citrate <=> Isocitrate (R01324, EC 4.2.1.3). Catalysed by aconitate hydratase: acnA.
(3) Isocitrate => 2-Oxoglutarate. Isocitrate + NADP+ <=> Oxalosuccinate + NADPH + H+ (R01899, EC 1.1.1.42). Catalysed by isocitrate dehydrogenase: icd (EJB00_04860). Then: Oxalosuccinate <=> 2-Oxoglutarate + CO2 (R00268, EC 1.1.1.42). Catalysed by isocitrate dehydrogenase: icd. Alternatively: Isocitrate + NADP+ <=> 2-Oxoglutarate + CO2 + NADPH + H+ (R00267, EC 1.1.1.42). Catalysed by isocitrate dehydrogenase: icd.

Further reactions:
  N-Acetyl-L-glutamate => N-Acetyl-L-glutamate 5-phosphate. ATP + N-Acetyl-L-glutamate <=> ADP + N-Acetyl-L-glutamate 5-phosphate (R02649, EC 2.7.2.8). Catalysed by acetylglutamate kinase: argB (EJB00_04125).
  N-Acetyl-L-glutamate 5-semialdehyde => N-Acetylornithine. N-Acetylornithine + 2-Oxoglutarate <=> N-Acetyl-L-glutamate 5-semialdehyde + L-Glutamate (R02283, EC 2.6.1.11). Catalysed by acetylornithine/N-succinyldiaminopimelate aminotransferase: EJB00_05720, EJB00_05805.
  L-Aspartate => 4-Phospho-L-aspartate. ATP + L-Aspartate <=> ADP + 4-Phospho-L-aspartate (R00480, EC 2.7.2.4). Catalysed by aspartate kinase: EJB00_00625.
  4-Phospho-L-aspartate => L-Aspartate 4-semialdehyde. L-Aspartate 4-semialdehyde + Orthophosphate + NADP+ <=> 4-Phospho-L-aspartate + NADPH + H+ (R02291, EC 1.2.1.11). Catalysed by aspartate-semialdehyde dehydrogenase: EJB00_05590.
  Links 2-Oxoglutarate + L-Phenylalanine and L-Glutamate + Phenylpyruvate. L-Phenylalanine + 2-Oxoglutarate <=> Phenylpyruvate + L-Glutamate (R00694, EC 2.6.1.1). Catalysed by aspartate aminotransferase: EJB00_06090.
  Links 2-Oxoglutarate + L-Tyrosine and L-Glutamate + 3-(4-Hydroxyphenyl)pyruvate. L-Tyrosine + 2-Oxoglutarate <=> 3-(4-Hydroxyphenyl)pyruvate + L-Glutamate (R00734, EC 2.6.1.1). Catalysed by aspartate aminotransferase: EJB00_06090.
  2-Oxoglutarate => Succinyl-CoA. 2-Oxoglutarate + CoA + NAD+ <=> Succinyl-CoA + CO2 + NADH + H+ (R08549, EC 1.2.1.105). Catalysed by 2-oxoglutarate dehydrogenase E1 component: EJB00_04485; dihydrolipoyl dehydrogenase: lpdA (EJB00_00655), lpdA (EJB00_03685); 2-oxoglutarate dehydrogenase E2 component (dihydrolipoamide succinyltransferase): odhB (EJB00_03365).
  2-Oxoadipate => Glutaryl-CoA. 2-Oxoadipate + CoA + NAD+ <=> Glutaryl-CoA + CO2 + NADH + H+ (R01933, EC 1.2.1.-). Catalysed by dihydrolipoyl dehydrogenase: lpdA; 2-oxoglutarate dehydrogenase E2 component (dihydrolipoamide succinyltransferase): odhB.
  Pyruvate => Acetyl-CoA. Pyruvate + CoA + NAD+ <=> Acetyl-CoA + CO2 + NADH + H+ (R00209, EC 1.2.1.104). Catalysed by pyruvate dehydrogenase E1 component subunit alpha: pdhA (EJB00_03670); pyruvate dehydrogenase E1 component subunit beta: EJB00_02415; dihydrolipoyl dehydrogenase: lpdA; pyruvate dehydrogenase E2 component (dihydrolipoyllysine-residue acetyltransferase): EJB00_05840.
  3-Methyl-2-oxobutanoic acid => 2-Methylpropanoyl-CoA. 3-Methyl-2-oxobutanoic acid + CoA + NAD+ <=> 2-Methylpropanoyl-CoA + CO2 + NADH + H+ (R01210, EC 1.2.1.25). Catalysed by dihydrolipoyl dehydrogenase: lpdA.
  (S)-3-Methyl-2-oxopentanoic acid => (S)-2-Methylbutanoyl-CoA. (S)-3-Methyl-2-oxopentanoic acid + CoA + NAD+ <=> (S)-2-Methylbutanoyl-CoA + CO2 + NADH + H+ (R03171, EC 1.2.1.25). Catalysed by dihydrolipoyl dehydrogenase: lpdA.
  Oxaloacetate <=> L-Aspartate. L-Aspartate + 2-Oxoglutarate <=> Oxaloacetate + L-Glutamate (R00355, EC 2.6.1.1). Catalysed by aspartate aminotransferase: EJB00_06090.
  4-Methyl-2-oxopentanoate => 3-Methylbutanoyl-CoA. 4-Methyl-2-oxopentanoate + CoA + NAD+ <=> 3-Methylbutanoyl-CoA + CO2 + NADH + H+ (R01651, EC 1.2.1.25). Catalysed by dihydrolipoyl dehydrogenase: lpdA.

Modules complete in this genome:
  Citrate cycle, first carbon oxidation, oxaloacetate => 2-oxoglutarate (M00010)
  Citrate cycle, second carbon oxidation, 2-oxoglutarate => oxaloacetate (M00011)
  Pyruvate oxidation, pyruvate => acetyl-CoA (M00307)
